One subsystem of Path2Models BMID000000140560, a genome-scale metabolic model of Geobacillus thermoleovorans CCB_US3_UF5: 18 reactions and 33 genes.
The model assigns no subsystems; reactions are grouped by the KEGG pathway of their KEGG reaction, so a group may be only a fragment of its pathway. Arrows are two-way because the pipeline did not curate directions.

reaction | equation | compartment | EC | gene rule | PMID
L-Phenylalanine:2-oxoglutarate aminotransferase | 2-oxoglutarate + L-phenylalanine ⇌ keto-phenylpyruvate + L-glutamate | intracellular | 2.6.1.1, 2.6.1.24, 2.6.1.42, 2.6.1.5, 2.6.1.57, 2.6.1.58, 2.6.1.60, 2.6.1.7, 2.6.1.9 | GTCCBUS3UF5_24850 or GTCCBUS3UF5_24590 | -
D-Phenylalanine:2-oxoglutarate aminotransferase | 2-oxoglutarate + D-phenylalanine zwitterion ⇌ keto-phenylpyruvate + D-glutamate | intracellular | 2.6.1.21 | GTCCBUS3UF5_7460 | -
D-phenylalanine:acceptor oxidoreductase (deaminating) | H2O + D-phenylalanine zwitterion + an oxidized electron acceptor ⇌ NH4(+) + keto-phenylpyruvate + AH2 | intracellular | 1.4.99.1 | GTCCBUS3UF5_16240 | -
2-phenylacetamide amidohydrolase | H(+) + H2O + 2-phenylacetamide ⇌ H(+) + NH4(+) + phenylacetate | intracellular | 3.5.1.4 | GTCCBUS3UF5_25560 | -
L-phenylalanine:NAD+ oxidoreductase (deaminating) | H2O + NAD(+) + L-phenylalanine ⇌ H(+) + NADH(2-) + NH4(+) + keto-phenylpyruvate | intracellular | 1.4.1.20, 1.4.1.9 | GTCCBUS3UF5_24590 or GTCCBUS3UF5_24850 or MetaCyc_GJY8_2364_MONOMER | -
(S)-3-hydroxyacyl-CoA:NAD+ oxidoreductase | H(+) + NADH(2-) + 3-oxoadipyl-CoA(5-) ⇌ 3-hydroxyadipyl-CoA + NAD(+) | intracellular | 1.1.1.157, 1.1.1.35 | GTCCBUS3UF5_15180 or GTCCBUS3UF5_23100 or GTCCBUS3UF5_38150 or MetaCyc_GJY8_1572_MONOMER or MetaCyc_GJY8_2370_MONOMER or MetaCyc_GJY8_3448_MONOMER or MetaCyc_GJY8_3895_MONOMER | -
(3S)-3-hydroxyacyl-CoA hydro-lyase | H2O + 2,3-didehydroadipoyl-CoA ⇌ 3-hydroxyadipyl-CoA | intracellular | 4.2.1.17 | GTCCBUS3UF5_23130 | -
Phenylethylalcohol:NAD+ oxidoreductase | H(+) + NADH(2-) + phenylacetaldehyde ⇌ 2-phenylethanol + NAD(+) | intracellular | 1.1.1.1, 1.1.1.90 | MetaCyc_GJY8_877_MONOMER or MetaCyc_GJY8_1264_MONOMER or MetaCyc_GJY8_3182_MONOMER | -
acetaldehyde:NAD+ oxidoreductase (CoA-acetylating) | H(+) + NADH(2-) + acetyl-CoA(4-) ⇌ CoA + acetaldehyde + NAD(+) | intracellular | 1.2.1.10 | MetaCyc_GJY8_235_MONOMER or MetaCyc_GJY8_876_MONOMER or MetaCyc_GJY8_2371_MONOMER or MetaCyc_GJY8_2401_MONOMER or MetaCyc_GJY8_3664_MONOMER | -
L-Phenylalanine:oxygen oxidoreductase (deaminating) | H2O + dioxygen + L-phenylalanine ⇌ NH4(+) + keto-phenylpyruvate + hydrogen peroxide | intracellular | 1.4.3.2 | GTCCBUS3UF5_24590 or GTCCBUS3UF5_24850 | -
L-phenylalanine:pyruvate aminotransferase | pyruvate + L-phenylalanine ⇌ keto-phenylpyruvate + L-alanine zwitterion | intracellular | 2.6.1.58 | GTCCBUS3UF5_24590 or GTCCBUS3UF5_24850 | -
Phenylacetate:CoA ligase | diphosphate(3-) + AMP + phenylacetyl-CoA(4-) ⇌ CoA + ATP + phenylacetate | intracellular | 6.2.1.-, 6.2.1.30 | GTCCBUS3UF5_23190 or MetaCyc_GJY8_2379_MONOMER | -
2-(1,2-epoxy-1,2-dihydrophenyl)acetyl-CoA isomerase | oxepin-CoA ⇌ 2-(1,2-epoxy-1,2-dihydrophenyl)acetyl-CoA | intracellular | 5.3.3.18 | GTCCBUS3UF5_19460 or GTCCBUS3UF5_23120 or MetaCyc_GJY8_2372_MONOMER | -
phenylacetyl-CoA:oxygen oxidoreductase (1,2-epoxidizing) | H2O + 2-(1,2-epoxy-1,2-dihydrophenyl)acetyl-CoA + NADP(+) ⇌ H(+) + dioxygen + phenylacetyl-CoA(4-) + NADPH | intracellular | 1.14.13.149 | GTCCBUS3UF5_23150 or GTCCBUS3UF5_23160 or GTCCBUS3UF5_23170 or GTCCBUS3UF5_23180 or MetaCyc_GJY8_2378_MONOMER | -
L-Phenylalanine:oxygen 2-oxidoreductase (decarboxylating) | dioxygen + L-phenylalanine ⇌ CO(2) + 2-phenylacetamide | intracellular | 1.11.1.21, 1.11.1.7 | GTCCBUS3UF5_19650 | -
2-oxepin-2(3H)-ylideneacetyl-CoA hydrolyase | H2O + oxepin-CoA ⇌ 3-oxo-5,6-dehydrosuberyl-CoA semialdehyde | intracellular | 3.7.1.16 | - | -
3-oxo-5,6-dehydrosuberyl-CoA semialdehyde:NADP+ oxidoreductase | H2O + 3-oxo-5,6-dehydrosuberyl-CoA semialdehyde + NADP(+) ⇌ 2 H(+) + 3-oxo-5,6-dehydrosuberyl-CoA + NADPH | intracellular | 1.17.1.7 | - | -
R09839 | CoA + 3-oxo-5,6-dehydrosuberyl-CoA ⇌ acetyl-CoA(4-) + 2,3-didehydroadipoyl-CoA | intracellular | - | GTCCBUS3UF5_19460 or GTCCBUS3UF5_23120 | -

Subsystem: Phenylalanine metabolism